Pentose phosphate pathway in Taylorella equigenitalis ATCC 35865
Subsystem of Path2Models BMID000000142776, a genome-scale metabolic model of Taylorella equigenitalis ATCC 35865. It holds 12 reactions and 8 genes.
The model assigns no subsystems; reactions are grouped by the KEGG pathway of their KEGG reaction, so a group may be only a fragment of its pathway. Arrows are two-way because the pipeline did not curate directions.

reaction | equation | compartment | EC | gene rule | PMID
MNXR2184_i: D-fructose-1,6-bisphosphate D-glyceraldehyde-3-phosphate-lyase (glycerone-phosphate-forming) | D-fructofuranose 1,6-bisphosphate(4-) ⇌ D-glyceraldehyde 3-phosphate + glycerone phosphate | intracellular | 4.1.2.13 | KUI_1339 | -
MNXR56324_i: Sedoheptulose-7-phosphate:D-glyceraldehyde-3-phosphate glycolaldehyde transferase | sedoheptulose 7-phosphate(2-) + D-glyceraldehyde 3-phosphate ⇌ D-xylulose 5-phosphate(2-) + D-ribose 5-phosphate | intracellular | 2.2.1.1 | KUI_1343 | -
MNXR55861_i: ATP:D-ribose-5-phosphate diphosphotransferase | H(+) + AMP + 5-phosphoribosyl diphosphate ⇌ ATP + D-ribose 5-phosphate | intracellular | 2.7.6.1 | KUI_0351 | -
MNXR55894_i: D-ribose-5-phosphate aldose-ketose-isomerase | D-ribulose 5-phosphate(2-) ⇌ D-ribose 5-phosphate | intracellular | 5.3.1.20, 5.3.1.6 | KUI_0725 | -
MNXR55844_i: D-Ribose 1,5-phosphomutase | alpha-D-ribose 1-phosphate(2-) ⇌ D-ribose 5-phosphate | intracellular | 5.4.2.2, 5.4.2.7 | KUI_0345 | -
MNXR4653_i: D-Ribulose-5-phosphate 3-epimerase | D-xylulose 5-phosphate(2-) ⇌ D-ribulose 5-phosphate(2-) | intracellular | 5.1.3.1 | KUI_0242 | -
MNXR35646_i: D-Fructose 6-phosphate:D-glyceraldehyde-3-phosphate glycolaldehyde transferase | D-xylulose 5-phosphate(2-) + D-erythrose 4-phosphate(2-) ⇌ D-glyceraldehyde 3-phosphate + beta-D-fructofuranose 6-phosphate(2-) | intracellular | 2.2.1.1 | KUI_1343 | -
MNXR39683_i: D-Fructose-1,6-bisphosphate 1-phosphohydrolase | H2O + D-fructofuranose 1,6-bisphosphate(4-) ⇌ beta-D-fructofuranose 6-phosphate(2-) + phosphate | intracellular | 3.1.3.11 | KUI_0536 | -
MNXR35757_i: alpha-D-Glucose 6-phosphate ketol-isomerase | beta-D-fructofuranose 6-phosphate(2-) ⇌ alpha-D-glucose 6-phosphate(2-) | intracellular | 5.3.1.9 | KUI_1260 | -
MNXR6501_i: alpha-D-Glucose 6-phosphate ketol-isomerase | alpha-D-glucose 6-phosphate(2-) ⇌ beta-D-glucose 6-phosphate(2-) | intracellular | 5.1.3.15, 5.3.1.9 | KUI_1260 | -
MNXR39694_i: ATP:D-fructose-6-phosphate 1-phosphotransferase | H(+) + D-fructofuranose 1,6-bisphosphate(4-) + ADP ⇌ ATP + beta-D-fructofuranose 6-phosphate(2-) | intracellular | 2.7.1.11 | KUI_0536 | -
MNXR39702_i: ADP:D-fructose-6-phosphate 1-phosphotransferase | H(+) + AMP + D-fructofuranose 1,6-bisphosphate(4-) ⇌ ADP + beta-D-fructofuranose 6-phosphate(2-) | intracellular | 2.7.1.146 | KUI_0536 | -